H. lacustris v0.0.1 (asaldivar93/haematococcus_lacustris): G_Glyoxylate and dicarboxylate metabolism
Organism: an organism or community that the file does not name
3 reactions and 2 genes.

reaction | equation | compartment | EC | gene rule | PMID
FDH: Formate dehydrogenase | Formate + Nicotinamide adenine dinucleotide <-> CO2 + Nicotinamide adenine dinucleotide - reduced | cytoplasm | 1.2.1.2 | KAJ9522726.1 | -
glycltdhCv: Glycerate dehydrogenase, chloroplast | Glyoxylate + H+ + Nicotinamide adenine dinucleotide - reduced -> Glycolate + Nicotinamide adenine dinucleotide | chloroplast | - | KAJ9523123.1 | -
HPYRRx_h: Glycerate dehydrogenase, chloroplast | H+ + Nicotinamide adenine dinucleotide - reduced + hpyr -> (R)-Glycerate + Nicotinamide adenine dinucleotide | chloroplast | 1.1.1.26, 1.1.1.29, 1.1.1.81 | KAJ9523123.1 | -

Genes: KAJ9522726.1, KAJ9523123.1